One subsystem of MAG4 (Sahak212/metabolic_models), a genome-scale metabolic model of an organism or community that the file does not name: 17 reactions and 6 genes.

- H+ + Pyruvate + TPP -> CO2 + 2-Hydroxyethyl-ThPP in the cytosol. pyruvate:thiamin diphosphate acetaldehydetransferase (decarboxylating) (EC 2.2.1.6, 4.1.3.18), encoded by contig_2_297553_299211 or contig_5_13915_12269 or contig_5_10310_8652. KEGG R00014; MetaNetX MNXR102428.
- NAD + Glycerol <-> H+ + NADH + D-Glyceraldehyde in the cytosol. Glycerol:NAD+ oxidoreductase (EC 1.1.1.1), encoded by contig_2_268460_271009. KEGG R01036; MetaNetX MNXR95709.
- NAD + Retinol <-> H+ + NADH + Retinal in the cytosol. Retinol:NAD+ oxidoreductase (EC 1.1.1.1), encoded by contig_2_268460_271009. KEGG R02124; MetaNetX MNXR103439.
- H+ + NADH + Propanal <-> NAD + Optal in the cytosol. Propane-1,3-diol:NAD+ 1-oxidoreductase (EC 1.1.1.1), encoded by contig_2_268460_271009 or contig_3_37497_36343 or contig_4_1163047_1161917. KEGG R02377; MetaNetX MNXR95727.
- NAD + 2-phenylethanol <-> H+ + NADH + alpha-Tolualdehyde in the cytosol. Phenylethylalcohol:NAD+ oxidoreductase (EC 1.1.1.1), encoded by contig_2_268460_271009. KEGG R02611; MetaNetX MNXR95722.
- NAD + Tyrosol <-> H+ + NADH + 4-Hydroxyphenylacetaldehyde in the cytosol. 4-Hydroxyphenylethanol:NAD+ oxidoreductase (EC 1.1.1.1), encoded by contig_2_268460_271009. KEGG R04304; MetaNetX MNXR108795.
- NAD + 5beta-Cholestane-3alpha,7alpha,26-triol <-> H+ + NADH + 3alpha,7alpha-Dihydroxy-5beta-cholestan-26-al in the cytosol. rxn03282 (EC 1.1.1.1), encoded by contig_2_268460_271009. KEGG R04805; MetaNetX MNXR109129.
- NAD + 3,4-Dihydroxyphenylethyleneglycol <-> H+ + NADH + 3,4-Dihydroxymandelaldehyde in the cytosol. 3,4-Dihydroxyphenylethyleneglycol:NAD+ oxidoreductase (EC 1.1.1.1), encoded by contig_2_268460_271009. KEGG R04880; MetaNetX MNXR94833.
- NAD + Isoamyl alcohol <-> H+ + NADH + 3-Methylbutanal in the cytosol. 3-Methylbutanol:NAD(P) oxidoreductase (EC 1.1.1.1), encoded by contig_2_268460_271009. MetaNetX MNXR95720.
- NAD + 1-Naphthalenemethanol <-> H+ + NADH + 1-Naphthaldehyde in the cytosol. 1-hydroxymethylnaphthalene:NAD+ oxidoreductase (EC 1.1.1.1), encoded by contig_2_268460_271009. KEGG R06917; MetaNetX MNXR110642.
- NAD + (2-Naphthyl)methanol <-> H+ + NADH + 2-Naphthaldehyde in the cytosol. (2-naphthyl)methanol:NAD+ oxidoreductase (EC 1.1.1.1), encoded by contig_2_268460_271009. KEGG R06927; MetaNetX MNXR110652.
- H+ + NADH + Chloral hydrate -> H2O + NAD + Trichloroethanol in the cytosol. Trichloroethanol:NAD+ oxidoreductase (EC 1.1.1.1), encoded by contig_2_268460_271009. KEGG R07105; MetaNetX MNXR110813.
- H+ + NADH + Aldophosphamide <-> NAD + Alcophosphamide in the cytosol. alcophosphamide:NAD+ oxidoreductase (EC 1.1.1.1), encoded by contig_2_268460_271009. KEGG R08281; MetaNetX MNXR111836.
- NAD + 2-Phenyl-1,3-propanediol monocarbamate <-> H+ + NADH + 3-Carbamoyl-2-phenylpropionaldehyde in the cytosol. 2-phenyl-1,3-propanediol monocarbamate:NAD+ oxidoreductase (EC 1.1.1.1), encoded by contig_2_268460_271009. KEGG R08306; MetaNetX MNXR111858.
- NAD + 4-Hydroxy-5-phenyltetrahydro-1,3-oxazin-2-one <-> H+ + NADH + 5-Phenyl-1,3-oxazinane-2,4-dione in the cytosol. 4-hydroxy-5-phenyltetrahydro-1,3-oxazin-2-one:NAD+ oxidoreductase (EC 1.1.1.1), encoded by contig_2_268460_271009. KEGG R08310; MetaNetX MNXR111862.
- NAD + trans-3-Chloro-2-propene-1-ol <-> H+ + NADH + 3-Chloroallyl aldehyde in the cytosol. trans-3-Chloro-2-propene-1-ol:NAD+ oxidoreductase (EC 1.1.1.1), encoded by contig_2_268460_271009. KEGG R05233; MetaNetX MNXR109409.
- NAD + cis-3-Chloro-2-propene-1-ol <-> H+ + NADH + cis-3-Chloroallyl aldehyde in the cytosol. cis-3-Chloro-2-propene-1-ol:NAD+ oxidoreductase (EC 1.1.1.1), encoded by contig_2_268460_271009. KEGG R05234; MetaNetX MNXR109410.

Subsystem: L-methionine degradation III